Reactions with no subsystem in Macaca mulatta (part 8 of 9)
Subsystem of Bekaert2010_macaque_inferred_metabolic_network (BioModels MODEL1008120001), a genome-scale metabolic model of Macaca mulatta. It holds 677 reactions.

582. ISO_407, EC 2.4.1.119
   2 protein-linked asparagine residue (N-glycosylation site)_XH + (alpha-D-Glucosyl)3-(alpha-D-mannosyl)8-beta-D-mannosyl-diacetylchitobiosyldiphosphodolichol, human uterine homolog_C1905H3140N20O770P20 + (alpha-D-Glucosyl)3-(alpha-D-mannosyl)8-beta-D-mannosyl-diacetylchitobiosyldiphosphodolichol, human liver homolog_C1960H3228N20O770P20 → Dolichol diphosphate, human liver homolog_C1080H1758O70P20 + 2 (alpha-D-Glucosyl)3-(alpha-D-mannosyl)8-beta-D-mannosyl-diacetylchitobiosyl-L-asparagine (protein)_C88H147N2O70X + Dolichol diphosphate, human uterine homolog_C1025H1670O70P20 + 2 H+_H  (endoplasmicReticulum)

583. Prostaglandin E synthase (ISO_225), EC 5.3.99.3
   Prostaglandin H2_C20H31O5 ⇌ Prostaglandin E2_C20H31O5  (endoplasmicReticulum)

584. ISO_692, EC 1.13.11.27
   Phenylpyruvate_C9H7O3 + 3-(4-Hydroxyphenyl)pyruvate + 2 O2_O2 → Homogentisate_C8H7O4 + 2-Hydroxyphenylacetate + 2 CO2_CO2  (cytosol)

585. Homogentisate:oxygen 1,2-oxidoreductase (decyclizing) (ISO_367), EC 1.13.11.5
   Homogentisate_C8H7O4 + O2_O2 → 4-Maleylacetoacetate + H+_H  (cytosol)

586. maleylacetoacetate isomerase (ISO_446), EC 5.2.1.2
   4-Maleylacetoacetate → 4-Fumarylacetoacetate  (cytosol)

587. Arachidonate 15-lipoxygenase (ISO_725), EC 1.13.11.33
   arachidonic acid_C20H31O2 + O2_O2 → 15-Hydroperoxyeicosatetraenoic acid_C20H31O4  (cytosol)

588. malic enzyme (NADP), mitochondrial (ISO_658), EC 1.1.1.40
   L-Malate_C4H4O5 + Nicotinamide adenine dinucleotide phosphate_C21H25N7O17P3 → CO2_CO2 + Pyruvate_C3H3O3 + Nicotinamide adenine dinucleotide phosphate - reduced_C21H26N7O17P3  (mitochondria)

589. ISO_614
   Dolichyl phosphate D-mannose, human uterine homolog_C1085H1780O90P10 + Dolichyl phosphate D-mannose, human liver homolog_C1140H1868O90P10 + 2 glucosaminyl-acylphosphatidylinositol_C31H58NO14PFULLRCO2FULLR2CO2 → Dolichol phosphate, human liver homolog_C1080H1758O40P10 + Dolichol phosphate, human uterine homolog_C1025H1670O40P10 + 2 mannosyl-glucosaminyl-acylphosphatidylinositiol (H2)_C37H68NO19PFULLRCO2FULLR2CO2 + 2 H+_H  (endoplasmicReticulum)

590. ISO_918
   phosphoethanolaminyl-trimannosyl-glucosaminyl-acylphosphatidylinositol (H6')_C51H94N2O32P2FULLRCO2FULLR2CO2 + trimannosyl-glucosaminyl-acylphosphatidylinositol (H4)_C49H88NO29PFULLRCO2FULLR2CO2 + (phosphoethanolaminyl-mannosyl),(phosphoethanolaminyl)-dimannosyl-glucosaminyl-acylphosphatidylinositol (H7')_C53H100N3O35P3FULLRCO2FULLR2CO2 + dimannosyl-glucosaminyl-acylphosphatidylinositol (H3)_C43H78NO24PFULLRCO2FULLR2CO2 + 5 phosphatidylethanolamine (homo sapiens)_C5H12NO4PFULLRCO2FULLR2CO2 + mannosyl-glucosaminyl-acylphosphatidylinositiol (H2)_C37H68NO19PFULLRCO2FULLR2CO2 → (mannosyl),(phosphoethanolaminyl)-mannosyl-glucosylaminyl-acylphosphatidylinositol (B)_C45H84N2O27P2FULLRCO2FULLR2CO2 + (phosphoethanolaminyl-dimannosyl),(phosphoethanolaminyl)-mannosyl-glucosaminyl-acylphosphatidylinositol (H7)_C53H100N3O35P3FULLRCO2FULLR2CO2 + glycophosphatidylinositol (GPI) anchor precursor (3-(phosphoethanolaminyl-mannosyl)-glucosaminyl-acylphosphatidylinositol) (H8)_C55H106N4O38P4FULLRCO2FULLR2CO2 + 5 diacylglycerol (homo sapiens)_C3H6OFULLRCO2FULLR2CO2 + (dimannosyl),(phosphoethanolaminyl)-mannosyl-glucosylaminyl-acylphosphatidylinositol (H6)_C51H94N2O32P2FULLRCO2FULLR2CO2 + phosphoethanolaminyl-mannosyl-glucosylaminyl-acylphosphatidylinositol (H5)_C39H74N2O22P2FULLRCO2FULLR2CO2  (endoplasmicReticulum)

591. ISO_825
   phosphoethanolaminyl-trimannosyl-glucosaminyl-acylphosphatidylinositol (H6')_C51H94N2O32P2FULLRCO2FULLR2CO2 + 3 phosphatidylethanolamine (homo sapiens)_C5H12NO4PFULLRCO2FULLR2CO2 + ({[(mannosyl),(phosphoethanolaminyl)]-dimannosyl},{phosphoethanolaminyl})-mannosyl-glucosaminyl-acylphosphatidylinositol (M4B)_C59H110N3O40P3FULLRCO2FULLR2CO2 + (phosphoethanolaminyl-dimannosyl),(phosphoethanolaminyl)-mannosyl-glucosaminyl-acylphosphatidylinositol (H7)_C53H100N3O35P3FULLRCO2FULLR2CO2 → glycophosphatidylinositol (GPI) anchor precursor (3-(phosphoethanolaminyl-mannosyl)-glucosaminyl-acylphosphatidylinositol) (H8)_C55H106N4O38P4FULLRCO2FULLR2CO2 + 3 diacylglycerol (homo sapiens)_C3H6OFULLRCO2FULLR2CO2 + (phosphoethanolaminyl-mannosyl),(phosphoethanolaminyl)-dimannosyl-glucosaminyl-acylphosphatidylinositol (H7')_C53H100N3O35P3FULLRCO2FULLR2CO2 + mannosyl-3-(phosphoethanolaminyl-mannosyl)-glucosaminyl-acylphosphatidylinositol (M4A)_C61H116N4O43P4FULLRCO2FULLR2CO2  (endoplasmicReticulum)

592. ISO_422
   2 (phosphoethanolaminyl-dimannosyl),(phosphoethanolaminyl)-mannosyl-glucosaminyl-acylphosphatidylinositol (H7)_C53H100N3O35P3FULLRCO2FULLR2CO2 + 2 glycophosphatidylinositol (GPI) anchor precursor (3-(phosphoethanolaminyl-mannosyl)-glucosaminyl-acylphosphatidylinositol) (H8)_C55H106N4O38P4FULLRCO2FULLR2CO2 + Dolichyl phosphate D-mannose, human uterine homolog_C1085H1780O90P10 + 2 (dimannosyl),(phosphoethanolaminyl)-mannosyl-glucosylaminyl-acylphosphatidylinositol (H6)_C51H94N2O32P2FULLRCO2FULLR2CO2 + Dolichyl phosphate D-mannose, human liver homolog_C1140H1868O90P10 → Dolichol phosphate, human liver homolog_C1080H1758O40P10 + 2 mannosyl-3-(phosphoethanolaminyl-mannosyl)-glucosaminyl-acylphosphatidylinositol (M4A)_C61H116N4O43P4FULLRCO2FULLR2CO2 + Dolichol phosphate, human uterine homolog_C1025H1670O40P10 + 2 ({[(mannosyl),(phosphoethanolaminyl)]-dimannosyl},{phosphoethanolaminyl})-mannosyl-glucosaminyl-acylphosphatidylinositol (M4B)_C59H110N3O40P3FULLRCO2FULLR2CO2 + 2 (trimannosyl),(phosphoethanolaminyl)-mannosyl-glucosaminyl-acylphosphatidylinositol (M4C)_C57H104N2O37P2FULLRCO2FULLR2CO2 + 6 H+_H  (endoplasmicReticulum)

593. ISO_662
   phosphoethanolaminyl-trimannosyl-glucosaminyl-acylphosphatidylinositol (H6')_C51H94N2O32P2FULLRCO2FULLR2CO2 + 6 phosphatidylethanolamine (homo sapiens)_C5H12NO4PFULLRCO2FULLR2CO2 + (dimannosyl),(phosphoethanolaminyl)-mannosyl-glucosylaminyl-acylphosphatidylinositol (H6)_C51H94N2O32P2FULLRCO2FULLR2CO2 + trimannosyl-glucosaminyl-acylphosphatidylinositol (H4)_C49H88NO29PFULLRCO2FULLR2CO2 + ({[(mannosyl),(phosphoethanolaminyl)]-dimannosyl},{phosphoethanolaminyl})-mannosyl-glucosaminyl-acylphosphatidylinositol (M4B)_C59H110N3O40P3FULLRCO2FULLR2CO2 + (trimannosyl),(phosphoethanolaminyl)-mannosyl-glucosaminyl-acylphosphatidylinositol (M4C)_C57H104N2O37P2FULLRCO2FULLR2CO2 + (phosphoethanolaminyl-dimannosyl),(phosphoethanolaminyl)-mannosyl-glucosaminyl-acylphosphatidylinositol (H7)_C53H100N3O35P3FULLRCO2FULLR2CO2 → phosphoethanolaminyl-trimannosyl-glucosaminyl-acylphosphatidylinositol (H6')_C51H94N2O32P2FULLRCO2FULLR2CO2 + glycophosphatidylinositol (GPI) anchor precursor (3-(phosphoethanolaminyl-mannosyl)-glucosaminyl-acylphosphatidylinositol) (H8)_C55H106N4O38P4FULLRCO2FULLR2CO2 + 6 diacylglycerol (homo sapiens)_C3H6OFULLRCO2FULLR2CO2 + ({[(mannosyl),(phosphoethanolaminyl)]-dimannosyl},{phosphoethanolaminyl})-mannosyl-glucosaminyl-acylphosphatidylinositol (M4B)_C59H110N3O40P3FULLRCO2FULLR2CO2 + (phosphoethanolaminyl-mannosyl),(phosphoethanolaminyl)-dimannosyl-glucosaminyl-acylphosphatidylinositol (H7')_C53H100N3O35P3FULLRCO2FULLR2CO2 + mannosyl-3-(phosphoethanolaminyl-mannosyl)-glucosaminyl-acylphosphatidylinositol (M4A)_C61H116N4O43P4FULLRCO2FULLR2CO2 + (phosphoethanolaminyl-dimannosyl),(phosphoethanolaminyl)-mannosyl-glucosaminyl-acylphosphatidylinositol (H7)_C53H100N3O35P3FULLRCO2FULLR2CO2  (endoplasmicReticulum)

594. ISO_457
   (phosphoethanolaminyl-dimannosyl),(phosphoethanolaminyl)-mannosyl-glucosaminyl-acylphosphatidylinositol (H7)_C53H100N3O35P3FULLRCO2FULLR2CO2 + 3 glycophosphatidylinositol (GPI)-anchored protein precursor_XY + glycophosphatidylinositol (GPI) anchor precursor (3-(phosphoethanolaminyl-mannosyl)-glucosaminyl-acylphosphatidylinositol) (H8)_C55H106N4O38P4FULLRCO2FULLR2CO2 + ({[(mannosyl),(phosphoethanolaminyl)]-dimannosyl},{phosphoethanolaminyl})-mannosyl-glucosaminyl-acylphosphatidylinositol (M4B)_C59H110N3O40P3FULLRCO2FULLR2CO2 → 3 glycophosphatidylinositol (GPI) signal sequence (C-terminal peptide)_Y + glycophosphatidylinositol (GPI)-anchored protein_C55H106N4O38P4FULLRCO2FULLR2CO2X + (phosphoethanolaminyl-dimannosyl),(phosphoethanolaminyl)-mannosyl-glucosaminyl-acylphosphatidylinositol_C53H100N3O35P3FULLRCO2FULLR2CO2X + ({[(mannosyl),(phosphoethanolaminyl)]-dimannosyl},{phosphoethanolaminyl})-mannosyl-glucosaminyl-acylphosphatidylinositol-Protein (M4B)_C59H110N3O40P3FULLRCO2FULLR2CO2X  (endoplasmicReticulum)

595. ISO_166
   mannosyl-3-(phosphoethanolaminyl-mannosyl)-glucosaminyl-acylphosphatidylinositol (M4A)_C61H116N4O43P4FULLRCO2FULLR2CO2 + (phosphoethanolaminyl-dimannosyl),(phosphoethanolaminyl)-mannosyl-glucosaminyl-acylphosphatidylinositol (H7)_C53H100N3O35P3FULLRCO2FULLR2CO2 + 4 glycophosphatidylinositol (GPI)-anchored protein precursor_XY + glycophosphatidylinositol (GPI) anchor precursor (3-(phosphoethanolaminyl-mannosyl)-glucosaminyl-acylphosphatidylinositol) (H8)_C55H106N4O38P4FULLRCO2FULLR2CO2 + ({[(mannosyl),(phosphoethanolaminyl)]-dimannosyl},{phosphoethanolaminyl})-mannosyl-glucosaminyl-acylphosphatidylinositol (M4B)_C59H110N3O40P3FULLRCO2FULLR2CO2 → 4 glycophosphatidylinositol (GPI) signal sequence (C-terminal peptide)_Y + glycophosphatidylinositol (GPI)-anchored protein_C55H106N4O38P4FULLRCO2FULLR2CO2X + (phosphoethanolaminyl-dimannosyl),(phosphoethanolaminyl)-mannosyl-glucosaminyl-acylphosphatidylinositol_C53H100N3O35P3FULLRCO2FULLR2CO2X + mannosyl-3-(phosphoethanolaminyl-mannosyl)-glucosaminyl-acylphosphatidylinositol-Protein (M4A)_C61H116N4O43P4FULLRCO2FULLR2CO2X + ({[(mannosyl),(phosphoethanolaminyl)]-dimannosyl},{phosphoethanolaminyl})-mannosyl-glucosaminyl-acylphosphatidylinositol-Protein (M4B)_C59H110N3O40P3FULLRCO2FULLR2CO2X  (endoplasmicReticulum)

596. ISO_754
   trimannosyl-glucosaminyl-acylphosphatidylinositol (H4)_C49H88NO29PFULLRCO2FULLR2CO2 + 3 phosphatidylethanolamine (homo sapiens)_C5H12NO4PFULLRCO2FULLR2CO2 + (dimannosyl),(phosphoethanolaminyl)-mannosyl-glucosylaminyl-acylphosphatidylinositol (H6)_C51H94N2O32P2FULLRCO2FULLR2CO2 + (trimannosyl),(phosphoethanolaminyl)-mannosyl-glucosaminyl-acylphosphatidylinositol (M4C)_C57H104N2O37P2FULLRCO2FULLR2CO2 → phosphoethanolaminyl-trimannosyl-glucosaminyl-acylphosphatidylinositol (H6')_C51H94N2O32P2FULLRCO2FULLR2CO2 + (phosphoethanolaminyl-dimannosyl),(phosphoethanolaminyl)-mannosyl-glucosaminyl-acylphosphatidylinositol (H7)_C53H100N3O35P3FULLRCO2FULLR2CO2 + 3 diacylglycerol (homo sapiens)_C3H6OFULLRCO2FULLR2CO2 + ({[(mannosyl),(phosphoethanolaminyl)]-dimannosyl},{phosphoethanolaminyl})-mannosyl-glucosaminyl-acylphosphatidylinositol (M4B)_C59H110N3O40P3FULLRCO2FULLR2CO2  (endoplasmicReticulum)

597. ISO_80
   Dolichyl phosphate D-mannose, human uterine homolog_C1085H1780O90P10 + 2 mannosyl-glucosaminyl-acylphosphatidylinositiol (H2)_C37H68NO19PFULLRCO2FULLR2CO2 + Dolichyl phosphate D-mannose, human liver homolog_C1140H1868O90P10 + 2 phosphoethanolaminyl-mannosyl-glucosylaminyl-acylphosphatidylinositol (H5)_C39H74N2O22P2FULLRCO2FULLR2CO2 → Dolichol phosphate, human liver homolog_C1080H1758O40P10 + 2 (mannosyl),(phosphoethanolaminyl)-mannosyl-glucosylaminyl-acylphosphatidylinositol (B)_C45H84N2O27P2FULLRCO2FULLR2CO2 + 2 dimannosyl-glucosaminyl-acylphosphatidylinositol (H3)_C43H78NO24PFULLRCO2FULLR2CO2 + Dolichol phosphate, human uterine homolog_C1025H1670O40P10 + 4 H+_H  (endoplasmicReticulum)

598. ISO_106
   2 (mannosyl),(phosphoethanolaminyl)-mannosyl-glucosylaminyl-acylphosphatidylinositol (B)_C45H84N2O27P2FULLRCO2FULLR2CO2 + 2 dimannosyl-glucosaminyl-acylphosphatidylinositol (H3)_C43H78NO24PFULLRCO2FULLR2CO2 + Dolichyl phosphate D-mannose, human uterine homolog_C1085H1780O90P10 + Dolichyl phosphate D-mannose, human liver homolog_C1140H1868O90P10 → Dolichol phosphate, human liver homolog_C1080H1758O40P10 + 2 trimannosyl-glucosaminyl-acylphosphatidylinositol (H4)_C49H88NO29PFULLRCO2FULLR2CO2 + Dolichol phosphate, human uterine homolog_C1025H1670O40P10 + 2 (dimannosyl),(phosphoethanolaminyl)-mannosyl-glucosylaminyl-acylphosphatidylinositol (H6)_C51H94N2O32P2FULLRCO2FULLR2CO2 + 4 H+_H  (endoplasmicReticulum)

599. dodecenoyl-Coenzyme A delta isomerase (ISO_782), EC 5.3.3.8
   trans-Dodec-2-enoyl-CoA_C33H52N7O17P3S ⇌ 3-dodecenoyl CoA_C33H52N7O17P3S  (mitochondria)

600. ISO_102, EC 3.6.1.52
   2 H2O_H2O + 5-Diphosphoinositol pentakisphosphate_C6H6O27P7 + Diphosphoinositol tetrakisphosphate_C6H7O24P6 → 2 H+_H + 1D-myo-Inositol 1,3,4,5,6-pentakisphosphate_C6H7O21P5 + 2 Phosphate_HO4P + myo-Inositol hexakisphosphate_C6H6O24P6  (nucleus)

601. malic enzyme (NADP) (ISO_175), EC 1.1.1.40
   L-Malate_C4H4O5 + Nicotinamide adenine dinucleotide phosphate_C21H25N7O17P3 → Pyruvate_C3H3O3 + CO2_CO2 + Nicotinamide adenine dinucleotide phosphate - reduced_C21H26N7O17P3  (cytosol)

602. L-Tryptophan:oxygen 2,3-oxidoreductase (decyclizing) (ISO_665), EC 1.13.11.11
   L-Tryptophan_C11H12N2O2 + O2_O2 → L-Formylkynurenine_C11H12N2O4  (cytosol)

603. deoxyguanosine kinase (ISO_374), EC 2.7.1.113
   Deoxyguanosine_C10H13N5O4 + ATP_C10H12N5O13P3 → ADP_C10H12N5O10P2 + dGMP_C10H12N5O7P + H+_H  (mitochondria)

604. Lecithin-cholesterol acyltransferase (ISO_939), EC 2.3.1.43
   Phosphatidylcholine (homo sapiens)_C8H18NO4PFULLRCO2FULLR2CO2 + Cholesterol_C27H46O → lysophosphatidylcholine (homo sapiens)_C8H19NO5PFULLRCO2 + cholesterol ester (from FULLR2)_C27H45FULLR2CO2  (extraorganism)

605. Citrate lyase (ISO_465), EC 4.1.3.6
   Citrate_C6H5O7 → Oxaloacetate_C4H2O5 + Acetate_C2H3O2  (cytosol)

606. Arachidonate 12-lipoxygenase R (ISO_855), EC 1.13.11.31
   arachidonic acid_C20H31O2 + O2_O2 → 12R-Hydroperoxyeicosatetraenoate  (cytosol)

607. ISO_871, EC 2.4.1.130
   (alpha-D-Mannosyl)6-beta-D-mannosyl-diacetylchitobiosyldiphosphodolichol, human uterine homolog_C1605H2640N20O520P20 + Dolichyl phosphate D-mannose, human uterine homolog_C1085H1780O90P10 + (alpha-D-Mannosyl)6-beta-D-mannosyl-diacetylchitobiosyldiphosphodolichol, human liver homolog_C1660H2728N20O520P20 + Dolichyl phosphate D-mannose, human liver homolog_C1140H1868O90P10 → Dolichol phosphate, human liver homolog_C1080H1758O40P10 + (alpha-D-Mannosyl)7-beta-D-mannosyl-diacetylchitobiosyldiphosphodolichol, human liver homolog_C1720H2828N20O570P20 + Dolichol phosphate, human uterine homolog_C1025H1670O40P10 + (alpha-D-Mannosyl)7-beta-D-mannosyl-diacetylchitobiosyldiphosphodolichol, human uterine homolog_C1665H2740N20O570P20 + 2 H+_H  (endoplasmicReticulum)

608. Hydroxybenzoate Decaprenyltransferase (ISO_820)
   all trans Decaprenyl diphosphate_C50H81O7P2 + 4-Hydroxybenzoate → 3-Decaprenyl-4-hydroxybenzoate + Diphosphate_HO7P2  (mitochondria)

609. _1-acylglycerol-3-phosphate O-acyltransferase 1 (ISO_52), EC 2.3.1.51
   lysophosphatidic acid (homo sapiens)_C3H6O5PFULLRCO2 + R total 2 coenzyme A_CO2FULLR2C21H31N7O15P3S → Coenzyme A_C21H32N7O16P3S + phosphatidic acid (homo sapiens)_C3H5O4PFULLRCO2FULLR2CO2  (cytosol)

610. GalNAc transferase, Golgi apparatus (ISO_315), EC 2.4.1.41
   UDP-N-acetyl-D-galactosamine_C17H25N3O17P2 + protein-linked serine or threonine residue (O-glycosylation site)_XH → UDP_C9H11N2O12P2 + H+_H + Tn antigen_C8H14NO5X  (GolgiApparatus)

611. Core 3 beta-GlcNAc-transferase, Golgi apparatus (ISO_926), EC 2.4.1.147
   UDP-N-acetyl-D-glucosamine_C17H25N3O17P2 + Tn antigen_C8H14NO5X → UDP_C9H11N2O12P2 + H+_H + Core 3_C16H27N2O10X  (GolgiApparatus)

612. ISO_598, EC 2.4.1.148, 2.4.1.102
   2 UDP-N-acetyl-D-glucosamine_C17H25N3O17P2 + Core 3_C16H27N2O10X + T antigen (core 1)_C14H24NO10X → Core 4_C24H40N3O15X + 2 UDP_C9H11N2O12P2 + 2 H+_H + Core 2_C22H37N2O15X  (GolgiApparatus)

613. ISO_416
   2 UDP-N-acetyl-D-glucosamine_C17H25N3O17P2 + Core 2_C22H37N2O15X + T antigen (core 1)_C14H24NO10X → 2 UDP_C9H11N2O12P2 + 2 H+_H + GlcNAc-alpha-1,4-Core 1_C22H37N2O15X + GlcNAc-alpha-1,4-Core 2_C30H50N3O20X  (GolgiApparatus)

614. ISO_897, EC 2.4.1.102
   2 UDP-N-acetyl-D-glucosamine_C17H25N3O17P2 + T antigen (core 1)_C14H24NO10X + Tn antigen_C8H14NO5X → 2 UDP_C9H11N2O12P2 + 2 H+_H + Core 6_C16H27N2O10X + Core 2_C22H37N2O15X  (GolgiApparatus)

615. N-acetylgalactosamine 3-beta-galactosyltransferase, Golgi apparatus (ISO_287), EC 2.4.1.122
   UDPgalactose_C15H22N2O17P2 + Tn antigen_C8H14NO5X → UDP_C9H11N2O12P2 + H+_H + T antigen (core 1)_C14H24NO10X  (GolgiApparatus)

616. Core 2 acetylglucosaminyltransferase, Golgi apparatus (ISO_842), EC 2.4.1.102
   UDP-N-acetyl-D-glucosamine_C17H25N3O17P2 + T antigen (core 1)_C14H24NO10X → UDP_C9H11N2O12P2 + H+_H + Core 2_C22H37N2O15X  (GolgiApparatus)

617. Cyanide sulfurtransferase, mitochondrial (ISO_484), EC 2.8.1.1
   Hydrogen cyanide_CHN + Thiosulfate_O3S2 → Sulfite_O3S + Thiocyanate_CNS + H+_H  (mitochondria)

618. UDPgalactose:D-glucose 4-beta-D-galactosyltransferase, Golgi apparatus (ISO_777), EC 2.4.1.22
   D-Glucose_C6H12O6 + UDPgalactose_C15H22N2O17P2 → Lactose_C12H22O11 + UDP_C9H11N2O12P2 + H+_H  (GolgiApparatus)

619. alanine-glyoxylate transaminase (irreversible), mitochondrial (ISO_363), EC 2.6.1.44
   Glyoxylate_C2H1O3 + L-Alanine_C3H7NO2 → Glycine_C2H5NO2 + Pyruvate_C3H3O3  (mitochondria)

620. UDP-D-galactose:galactosylxylose galactosyltransferase, Golgi apparatus (ISO_836), EC 2.4.1.134
   Gal-Xyl-L-Ser (protein)_C11H19O9X + UDPgalactose_C15H22N2O17P2 → UDP_C9H11N2O12P2 + H+_H + (Gal)2-Xyl-L-Ser (protein)_C17H29O14X  (GolgiApparatus)

621. UDP-D-glucuronate:galactosylgalactosylxylose glucuronosyltransferase, Golgi apparatus (ISO_320), EC 2.4.1.135
   (Gal)2-Xyl-L-Ser (protein)_C17H29O14X + UDP-D-glucuronate_C15H19N2O18P2 → UDP_C9H11N2O12P2 + H+_H + chondroitin sulfate/heparan sulfate linkage region (GlcA-(Gal)2-Xyl-L-Ser (protein))_C23H36O20X  (GolgiApparatus)

622. ISO_37
   5 UDP-N-acetyl-D-glucosamine_C17H25N3O17P2 + heparan sulfate, precursor 4_C51H76N2O42X + heparan sulfate, precursor 2_C37H56NO31X + chondroitin sulfate/heparan sulfate linkage region (GlcA-(Gal)2-Xyl-L-Ser (protein))_C23H36O20X + heparan sulfate, precursor 8_C79H116N4O64X + heparan sulfate, precursor 6_C65H96N3O53X → heparan sulfate, precursor 1_C31H49NO25X + heparan sulfate, precursor 9_C87H129N5O69X + 5 UDP_C9H11N2O12P2 + 5 H+_H + heparan sulfate, precursor 5_C59H89N3O47X + heparan sulfate, precursor 7_C73H109N4O58X + heparan sulfate, precursor 3_C45H69N2O36X  (GolgiApparatus)

623. ISO_657
   heparan sulfate, precursor 1_C31H49NO25X + 4 UDP-N-acetyl-D-glucosamine_C17H25N3O17P2 + heparan sulfate, precursor 4_C51H76N2O42X + 4 UDP-D-glucuronate_C15H19N2O18P2 + heparan sulfate, precursor 2_C37H56NO31X + heparan sulfate, precursor 5_C59H89N3O47X + heparan sulfate, precursor 8_C79H116N4O64X + heparan sulfate, precursor 7_C73H109N4O58X + heparan sulfate, precursor 3_C45H69N2O36X + heparan sulfate, precursor 6_C65H96N3O53X → heparan sulfate, precursor 9_C87H129N5O69X + 8 UDP_C9H11N2O12P2 + 8 H+_H + heparan sulfate, precursor 4_C51H76N2O42X + heparan sulfate, precursor 2_C37H56NO31X + heparan sulfate, precursor 5_C59H89N3O47X + heparan sulfate, precursor 8_C79H116N4O64X + heparan sulfate, precursor 7_C73H109N4O58X + heparan sulfate, precursor 3_C45H69N2O36X + heparan sulfate, precursor 6_C65H96N3O53X  (GolgiApparatus)

624. ISO_691
   4 UDP-N-acetyl-D-glucosamine_C17H25N3O17P2 + heparan sulfate, precursor 4_C51H76N2O42X + heparan sulfate, precursor 2_C37H56NO31X + heparan sulfate, precursor 8_C79H116N4O64X + heparan sulfate, precursor 6_C65H96N3O53X → heparan sulfate, precursor 9_C87H129N5O69X + 4 UDP_C9H11N2O12P2 + 4 H+_H + heparan sulfate, precursor 5_C59H89N3O47X + heparan sulfate, precursor 7_C73H109N4O58X + heparan sulfate, precursor 3_C45H69N2O36X  (GolgiApparatus)

625. alpha-N-acetylglucosaminyltransferase I, Golgi apparatus (ISO_735)
   UDP-N-acetyl-D-glucosamine_C17H25N3O17P2 + chondroitin sulfate/heparan sulfate linkage region (GlcA-(Gal)2-Xyl-L-Ser (protein))_C23H36O20X → heparan sulfate, precursor 1_C31H49NO25X + UDP_C9H11N2O12P2 + H+_H  (GolgiApparatus)

626. ISO_785, EC 1.3.3.6
   1.5 O2_O2 + 3alpha,7alpha-Dihydroxy-5beta-cholest-24-enoyl-CoA + 3alpha,7alpha,12alpha-Trihydroxy-5beta-cholestanoyl-CoA(S) + 2 Flavin adenine dinucleotide reduced_C27H33N9O15P2 → 2 Flavin adenine dinucleotide oxidized_C27H31N9O15P2 + 2 H2O_H2O + 3alpha,7alpha,24-Trihydroxy-5beta-cholestanoyl-CoA + 3alpha,7alpha,12alpha-Trihydroxy-5beta-cholest-24-enoyl-CoA  (peroxisome)

627. ISO_722, EC 1.3.99.3, 1.3.3.6
   2 Palmitoyl-CoA (n-C16:0CoA)_C37H62N7O17P3S + nervonyl coenzyme A_C45H76N7O17P3S + lignocericyl coenzyme A_C45H78N7O17P3S + 32 H2O_H2O + tetracosapentaenoyl coenzyme A, n-3_C45H68N7O17P3S + 32 Nicotinamide adenine dinucleotide_C21H26N7O14P2 + stearidonyl coenzyme A_C39H58N7O17P3S + 22 O2_O2 + 2 docosa-4,7,10,13,16-pentaenoyl coenzyme A_C43H64N7O17P3S + tetracosahexaenoyl coenzyme A_C45H66N7O17P3S + arachidyl coenzyme A_C41H70N7O17P3S + timnodonyl coenzyme A_C41H60N7O17P3S + 32 Coenzyme A_C21H32N7O16P3S + Stearoyl-CoA (n-C18:0CoA)_C39H66N7O17P3S + tetracosatetraenoyl coenzyme A_C45H70N7O17P3S + cervonyl coenzyme A_C43H62N7O17P3S + gamma-linolenoyl-CoA_C39H60N7O17P3S + adrenyl coenzyme A_C43H66N7O17P3S + Hexacosanoyl-CoA (n-C26:0CoA)_C47H82N7O17P3S + tetracosapentaenoyl coenzyme A, n-6_C45H68N7O17P3S → clupanodonyl CoA_C43H64N7O17P3S + Palmitoyl-CoA (n-C16:0CoA)_C37H62N7O17P3S + lignocericyl coenzyme A_C45H78N7O17P3S + stearidonyl coenzyme A_C39H58N7O17P3S + docosa-4,7,10,13,16-pentaenoyl coenzyme A_C43H64N7O17P3S + 3 Octanoyl-CoA (n-C8:0CoA)_C29H46N7O17P3S + 32 Nicotinamide adenine dinucleotide - reduced_C21H27N7O14P2 + Octadecenoyl-CoA (n-C18:1CoA)_C39H64N7O17P3S + arachidyl coenzyme A_C41H70N7O17P3S + 2 timnodonyl coenzyme A_C41H60N7O17P3S + 32 H+_H + Stearoyl-CoA (n-C18:0CoA)_C39H66N7O17P3S + gamma-linolenoyl-CoA_C39H60N7O17P3S + cervonyl coenzyme A_C43H62N7O17P3S + trans-Hexadec-2-enoyl-CoA_C37H60N7O17P3S + 32 Acetyl-CoA_C23H34N7O17P3S + adrenyl coenzyme A_C43H66N7O17P3S + 22 Hydrogen peroxide_H2O2 + C20:4-CoA_C41H62N7O17P3S  (peroxisome)

628. ISO_366, EC 1.3.99.3, 1.1.1.35, 4.2.1.17
   Palmitoyl-CoA (n-C16:0CoA)_C37H62N7O17P3S + pristanoyl coa_C40H68N7O17P3S + nervonyl coenzyme A_C45H76N7O17P3S + lignocericyl coenzyme A_C45H78N7O17P3S + 36 H2O_H2O + tetracosapentaenoyl coenzyme A, n-3_C45H68N7O17P3S + stearidonyl coenzyme A_C39H58N7O17P3S + 23 O2_O2 + 2 docosa-4,7,10,13,16-pentaenoyl coenzyme A_C43H64N7O17P3S + arachidyl coenzyme A_C41H70N7O17P3S + 35 Coenzyme A_C21H32N7O16P3S + Stearoyl-CoA (n-C18:0CoA)_C39H66N7O17P3S + cervonyl coenzyme A_C43H62N7O17P3S + adrenyl coenzyme A_C43H66N7O17P3S + Hexacosanoyl-CoA (n-C26:0CoA)_C47H82N7O17P3S + 35 Nicotinamide adenine dinucleotide_C21H26N7O14P2 + timnodonyl coenzyme A_C41H60N7O17P3S + tetracosahexaenoyl coenzyme A_C45H66N7O17P3S + Propenoyl-CoA_C24H34N7O17P3S + tetracosatetraenoyl coenzyme A_C45H70N7O17P3S + gamma-linolenoyl-CoA_C39H60N7O17P3S + tetracosapentaenoyl coenzyme A, n-6_C45H68N7O17P3S → 4,8 dimethylnonanoyl-CoA_C32H54N7O17P3S + Palmitoyl-CoA (n-C16:0CoA)_C37H62N7O17P3S + lignocericyl coenzyme A_C45H78N7O17P3S + stearidonyl coenzyme A_C39H58N7O17P3S + docosa-4,7,10,13,16-pentaenoyl coenzyme A_C43H64N7O17P3S + 35 Nicotinamide adenine dinucleotide - reduced_C21H27N7O14P2 + Octadecenoyl-CoA (n-C18:1CoA)_C39H64N7O17P3S + arachidyl coenzyme A_C41H70N7O17P3S + Stearoyl-CoA (n-C18:0CoA)_C39H66N7O17P3S + cervonyl coenzyme A_C43H62N7O17P3S + adrenyl coenzyme A_C43H66N7O17P3S + C20:4-CoA_C41H62N7O17P3S + 23 Hydrogen peroxide_H2O2 + 2 Propanoyl-CoA_C24H36N7O17P3S + clupanodonyl CoA_C43H64N7O17P3S + 3 Octanoyl-CoA (n-C8:0CoA)_C29H46N7O17P3S + 2 timnodonyl coenzyme A_C41H60N7O17P3S + 35 H+_H + gamma-linolenoyl-CoA_C39H60N7O17P3S + 33 Acetyl-CoA_C23H34N7O17P3S + 3-Hydroxypropionyl-CoA  (peroxisome)

629. ISO_26, EC 1.3.99.3, 2.3.1.16
   Palmitoyl-CoA (n-C16:0CoA)_C37H62N7O17P3S + 3-Oxohexacosyl-CoA + pristanoyl coa_C40H68N7O17P3S + nervonyl coenzyme A_C45H76N7O17P3S + lignocericyl coenzyme A_C45H78N7O17P3S + 35 H2O_H2O + tetracosapentaenoyl coenzyme A, n-3_C45H68N7O17P3S + stearidonyl coenzyme A_C39H58N7O17P3S + 23 O2_O2 + 2 docosa-4,7,10,13,16-pentaenoyl coenzyme A_C43H64N7O17P3S + arachidyl coenzyme A_C41H70N7O17P3S + 41 Coenzyme A_C21H32N7O16P3S + Stearoyl-CoA (n-C18:0CoA)_C39H66N7O17P3S + 3-Oxododecanoyl-CoA + cervonyl coenzyme A_C43H62N7O17P3S + adrenyl coenzyme A_C43H66N7O17P3S + Hexacosanoyl-CoA (n-C26:0CoA)_C47H82N7O17P3S + 3-Oxooctadecanoyl-CoA + 3-Oxotetradecanoyl-CoA + 35 Nicotinamide adenine dinucleotide_C21H26N7O14P2 + 3-Oxodecanoyl-CoA + timnodonyl coenzyme A_C41H60N7O17P3S + tetracosahexaenoyl coenzyme A_C45H66N7O17P3S + tetracosatetraenoyl coenzyme A_C45H70N7O17P3S + gamma-linolenoyl-CoA_C39H60N7O17P3S + 3-Oxohexadecanoyl-CoA + tetracosapentaenoyl coenzyme A, n-6_C45H68N7O17P3S → 4,8 dimethylnonanoyl-CoA_C32H54N7O17P3S + 2 Palmitoyl-CoA (n-C16:0CoA)_C37H62N7O17P3S + lignocericyl coenzyme A_C45H78N7O17P3S + stearidonyl coenzyme A_C39H58N7O17P3S + docosa-4,7,10,13,16-pentaenoyl coenzyme A_C43H64N7O17P3S + 35 Nicotinamide adenine dinucleotide - reduced_C21H27N7O14P2 + Octadecenoyl-CoA (n-C18:1CoA)_C39H64N7O17P3S + arachidyl coenzyme A_C41H70N7O17P3S + Stearoyl-CoA (n-C18:0CoA)_C39H66N7O17P3S + Tetradecanoyl-CoA (n-C14:0CoA)_C35H58N7O17P3S + cervonyl coenzyme A_C43H62N7O17P3S + adrenyl coenzyme A_C43H66N7O17P3S + C20:4-CoA_C41H62N7O17P3S + 23 Hydrogen peroxide_H2O2 + 2 Propanoyl-CoA_C24H36N7O17P3S + clupanodonyl CoA_C43H64N7O17P3S + 4 Octanoyl-CoA (n-C8:0CoA)_C29H46N7O17P3S + 2 timnodonyl coenzyme A_C41H60N7O17P3S + 35 H+_H + tetracosanoyl-CoA (n-C24:0CoA)_C45H78N7O17P3S + gamma-linolenoyl-CoA_C39H60N7O17P3S + Dodecanoyl-CoA (n-C12:0CoA)_C33H54N7O17P3S + 39 Acetyl-CoA_C23H34N7O17P3S + Decanoyl-CoA (n-C10:0CoA)_C31H50N7O17P3S  (peroxisome)

630. ISO_425
   Palmitoyl-CoA (n-C16:0CoA)_C37H62N7O17P3S + pristanoyl coa_C40H68N7O17P3S + 4 H2O_H2O + adrenyl coenzyme A_C43H66N7O17P3S + phytanyl coa_C41H70N7O17P3S → adrenic acid_C22H35O2 + phytanic acid_C20H39O2 + 4 Coenzyme A_C21H32N7O16P3S + 4 H+_H + pristanic acid_C19H37O2 + Hexadecanoate (n-C16:0)_C16H31O2  (peroxisome)

631. carnitine dimethyl nonanoyl transferase, revsible, peroxisomal (ISO_14), EC 2.3.1.7
   4,8 dimethylnonanoyl-CoA_C32H54N7O17P3S + L-Carnitine_C7H15NO3 ⇌ Coenzyme A_C21H32N7O16P3S + 4,8 dimethylnonanoyl carnitine_C18H37NO4  (peroxisome)

632. ISO_394
   O2_O2 + 3 Coenzyme A_C21H32N7O16P3S + 3alpha,7alpha,12alpha-Trihydroxy-5beta-24-oxocholestanoyl-CoA + 3alpha,7alpha-Dihydroxy-5beta-cholestanoyl-CoA + 3alpha,7alpha,12alpha,26-Tetrahydroxy-5beta-cholestane → H2O_H2O + chenodeoxycholoyl coenzyme a_C45H70N7O19P3S + Choloyl-CoA_C45H70N7O20P3S + 3 Propanoyl-CoA_C24H36N7O17P3S + Chenodeoxyglycocholoyl-CoA_C45H70N7O19P3S  (peroxisome)

633. ISO_560, EC 2.3.1.65
   2 Choloyl-CoA_C45H70N7O20P3S + Chenodeoxyglycocholoyl-CoA_C45H70N7O19P3S + 3 Glycine_C2H5NO2 + 2 Taurine_C2H7NO3S + 2 chenodeoxycholoyl coenzyme a_C45H70N7O19P3S → taurocholic acid_C26H45NO7S + 5 Coenzyme A_C21H32N7O16P3S + glycocholate_C26H43NO6 + taurochenodeoxycholate_C26H45NO6S + glycochenodeoxycholate_C26H43NO5 + Chenodeoxyglycocholate_C26H43NO5  (peroxisome)

634. peroxisomal lumped long chain fatty acid oxidation (ISO_164)
   pristanoyl coa_C40H68N7O17P3S + 3 H2O_H2O + 2 O2_O2 + 3 Coenzyme A_C21H32N7O16P3S + 3 Nicotinamide adenine dinucleotide_C21H26N7O14P2 → 4,8 dimethylnonanoyl-CoA_C32H54N7O17P3S + 3 Nicotinamide adenine dinucleotide - reduced_C21H27N7O14P2 + 2 Hydrogen peroxide_H2O2 + 2 Propanoyl-CoA_C24H36N7O17P3S + 3 H+_H + Acetyl-CoA_C23H34N7O17P3S  (peroxisome)

635. ISO_856, EC 1.5.3.7, 1.5.3.1
   H2O_H2O + 2 O2_O2 + L-Pipecolate_C6H11NO2 + Sarcosine_C3H7NO2 → Formaldehyde_CH2O + 2,3,4,5-Tetrahydropyridine-2-carboxylate + 2 Hydrogen peroxide_H2O2 + Glycine_C2H5NO2 + H+_H  (peroxisome)

636. ISO_267, EC 4.2.1.17
   2 H2O_H2O + cis-2-Methyl-5-isopropylhexa-2,5-dienoyl-CoA_C31H46N7O17P3S + (S)-3-Hydroxybutanoyl-CoA_C25H38N7O18P3S + trans-2-Methyl-5-isopropylhexa-2,5-dienoyl-CoA_C31H46N7O17P3S ⇌ H2O_H2O + Crotonoyl-CoA_C25H36N7O17P3S + 2 3-Hydroxy-2,6-dimethyl-5-methylene-heptanoyl-CoA  (peroxisome)